A KEGG organism pathway
Organism: Sphingobacterium spiritivorum (Prokaryotes > Bacteria > Bacteroidota > Sphingobacterium) (part 2 of 2)
Projected from a reference pathway through KEGG orthologs, so not all of it need apply to this organism.

Further reactions
* L-Arogenate <=> L-Phenylalanine. L-Arogenate <=> L-Phenylalanine + H2O + CO2 (R00691, EC 4.2.1.51). Catalysed by prephenate dehydratase: I6J01_01900.
* trans,trans-Farnesyl diphosphate <=> di-trans,poly-cis-Undecaprenyl diphosphate. trans,trans-Farnesyl diphosphate + 8 Isopentenyl diphosphate <=> di-trans,poly-cis-Undecaprenyl diphosphate + 8 Diphosphate (R06447, EC 2.5.1.31). Catalysed by undecaprenyl diphosphate synthase: I6J01_13125.
* trans,trans-Farnesyl diphosphate <=> all-trans-Octaprenyl diphosphate. trans,trans-Farnesyl diphosphate + 5 Isopentenyl diphosphate <=> all-trans-Octaprenyl diphosphate + 5 Diphosphate (R09248, EC 2.5.1.90). Catalysed by octaprenyl-diphosphate synthase: I6J01_11035.
* Acyl-carrier protein + Malonyl-CoA <=> Malonyl-[acyl-carrier protein]. Malonyl-CoA + Acyl-carrier protein <=> CoA + Malonyl-[acyl-carrier protein] (R01626, EC 2.3.1.39). Catalysed by [acyl-carrier-protein] S-malonyltransferase: fabD (I6J01_07470).
* Acetyl-CoA <=> Malonyl-CoA. ATP + Acetyl-CoA + HCO3- <=> ADP + Orthophosphate + Malonyl-CoA (R00742, EC 6.4.1.2). Catalysed by acetyl-CoA carboxylase, biotin carboxylase subunit: accC (I6J01_04505); acetyl-CoA carboxylase carboxyl transferase subunit alpha: I6J01_15430; acetyl-CoA carboxylase carboxyl transferase subunit beta: I6J01_11630; acetyl-CoA carboxylase biotin carboxyl carrier protein: accB (I6J01_04500).
* Acetaldehyde <=> Acetate. Acetaldehyde + NAD+ + H2O <=> Acetate + NADH + H+ (R00710, EC 1.2.1.3). Catalysed by aldehyde dehydrogenase (NAD+): I6J01_08790.
* Acetate <=> Acetyl-CoA. ATP + Acetate + CoA <=> AMP + Diphosphate + Acetyl-CoA (R00235, EC 6.2.1.1). Catalysed by acetyl-CoA synthetase: acs (I6J01_05425).
* Propanoyl-CoA + Acetyl-CoA <=> 2-Methylacetoacetyl-CoA. Propanoyl-CoA + Acetyl-CoA <=> CoA + 2-Methylacetoacetyl-CoA (R00927, EC 2.3.1.16). Catalysed by acetyl-CoA acyltransferase: I6J01_06485.
* cis-beta-D-Glucosyl-2-hydroxycinnamate <=> cis-2-Hydroxycinnamate. cis-beta-D-Glucosyl-2-hydroxycinnamate + H2O <=> cis-2-Hydroxycinnamate + D-Glucose (R04998, EC 3.2.1.21). Catalysed by beta-glucosidase: bglX (I6J01_01425), I6J01_11330, I6J01_19650; beta-glucosidase: I6J01_16535.
* Acetaldehyde <=> Acetate. Acetaldehyde + NADP+ + H2O <=> Acetate + NADPH + H+ (R00711, EC 1.2.1.-). Catalysed by aldehyde dehydrogenase: I6J01_04950.
* Malonyl-CoA <=> Dodecanoyl-[acyl-carrier protein]. Malonyl-CoA + Acetyl-CoA <=> Dodecanoyl-[acyl-carrier protein] (R11671). Catalysed by 3-oxoacyl-[acyl-carrier protein] reductase: I6J01_14810, fabG (I6J01_18270); [acyl-carrier-protein] S-malonyltransferase: fabD.
* L-Aspartate <=> Oxaloacetate. L-Aspartate + 2-Oxoglutarate <=> Oxaloacetate + L-Glutamate (R00355, EC 2.6.1.1). Catalysed by aspartate aminotransferase: I6J01_15760, I6J01_16095.
* Oxaloacetate <=> Phosphoenolpyruvate. ATP + Oxaloacetate <=> ADP + Phosphoenolpyruvate + CO2 (R00341, EC 4.1.1.49). Catalysed by phosphoenolpyruvate carboxykinase (ATP): pckA (I6J01_03415).
* Pyruvate <=> Phosphoenolpyruvate. ATP + Pyruvate <=> ADP + Phosphoenolpyruvate (R00200, EC 2.7.1.40). Catalysed by pyruvate kinase: pyk (I6J01_10360).
* Pyruvate <=> Acetyl-CoA. Pyruvate + CoA + NAD+ <=> Acetyl-CoA + CO2 + NADH + H+ (R00209, EC 1.2.1.104). Catalysed by pyruvate dehydrogenase E1 component subunit alpha: pdhA (I6J01_10390); pyruvate dehydrogenase E1 component subunit beta: I6J01_08025; dihydrolipoyl dehydrogenase: lpdA; pyruvate dehydrogenase E2 component (dihydrolipoyllysine-residue acetyltransferase): I6J01_10395.
* 4-Coumarate <=> 4-Hydroxystyrene. 4-Coumarate <=> 4-Hydroxystyrene + CO2 (R02952, EC 4.1.1.102). Catalysed by flavin prenyltransferase: I6J01_16000.
* L-Tyrosine <=> 3-(4-Hydroxyphenyl)pyruvate. L-Tyrosine + 2-Oxoglutarate <=> 3-(4-Hydroxyphenyl)pyruvate + L-Glutamate (R00734, EC 2.6.1.1, 2.6.1.9). Catalysed by aspartate aminotransferase: I6J01_15760, I6J01_16095; histidinol-phosphate aminotransferase: hisC.
* all-trans-Neurosporene <=> beta-Zeacarotene (R04801, EC 5.5.1.19). Catalysed by lycopene beta-cyclase: I6J01_13310.
* Dimethylallyl diphosphate <=> tRNA containing 6-isopentenyladenosine. Dimethylallyl diphosphate + tRNA adenine <=> Diphosphate + tRNA containing 6-isopentenyladenosine (R01122, EC 2.5.1.75). Catalysed by tRNA dimethylallyltransferase: miaA (I6J01_05370), miaA (I6J01_07690).
* Dimethylallyl diphosphate <=> 1-Hydroxy-2-methyl-2-butenyl 4-diphosphate. Dimethylallyl diphosphate + 2 Oxidized ferredoxin + H2O <=> 1-Hydroxy-2-methyl-2-butenyl 4-diphosphate + 2 Reduced ferredoxin + 2 H+ (R08210, EC 1.17.7.4). Catalysed by 4-hydroxy-3-methylbut-2-en-1-yl diphosphate reductase: I6J01_09515.
* Chorismate <=> 3-[(1-Carboxyvinyl)oxy]benzoate. Chorismate <=> 3-[(1-Carboxyvinyl)oxy]benzoate + H2O (R10666, EC 4.2.1.151). Catalysed by chorismate dehydratase: I6J01_13810.
* 3-[(1-Carboxyvinyl)oxy]benzoate <=> 6-Amino-6-deoxyfutalosine. S-Adenosyl-L-methionine + 3-[(1-Carboxyvinyl)oxy]benzoate + H2O <=> 6-Amino-6-deoxyfutalosine + L-Methionine + HCO3- (R10667, EC 2.5.1.120). Catalysed by aminodeoxyfutalosine synthase: mqnE (I6J01_13800).
* Dehypoxanthine futalosine <=> Cyclic dehypoxanthine futalosine. Dehypoxanthine futalosine + S-Adenosyl-L-methionine <=> Cyclic dehypoxanthine futalosine + 5'-Deoxyadenosine + L-Methionine (R08588, EC 1.21.98.1). Catalysed by cyclic dehypoxanthinyl futalosine synthase: I6J01_18110.
* Cyclic dehypoxanthine futalosine <=> 1,4-Dihydroxy-6-naphthoate. Cyclic dehypoxanthine futalosine <=> 1,4-Dihydroxy-6-naphthoate + Glycerone (R08589, EC 4.1.99.29). Catalysed by 5,8-dihydroxy-2-naphthoate synthase: I6J01_08250.
* 6-Amino-6-deoxyfutalosine <=> Futalosine. 6-Amino-6-deoxyfutalosine + H2O <=> Futalosine + Ammonia (R10695, EC 3.5.4.40). Catalysed by aminodeoxyfutalosine deaminase: I6J01_10230.
* Futalosine <=> Dehypoxanthine futalosine. Futalosine + H2O <=> Dehypoxanthine futalosine + Hypoxanthine (R08587, EC 3.2.2.26). Catalysed by futalosine hydrolase: mqnB (I6J01_08020).
* L-Valine <=> 3-Methyl-2-oxobutanoic acid. L-Valine + H2O + NAD+ <=> 3-Methyl-2-oxobutanoic acid + Ammonia + NADH + H+ (R01434, EC 1.4.1.9). Catalysed by leucine dehydrogenase: I6J01_14390.
* L-Isoleucine <=> (S)-3-Methyl-2-oxopentanoic acid. L-Isoleucine + NAD+ + H2O <=> (S)-3-Methyl-2-oxopentanoic acid + Ammonia + NADH + H+ (R02196, EC 1.4.1.9). Catalysed by leucine dehydrogenase: I6J01_14390.
* 2-Oxoglutarate <=> Succinyl-CoA. 2-Oxoglutarate + CoA + NAD+ <=> Succinyl-CoA + CO2 + NADH + H+ (R08549, EC 1.2.1.105). Catalysed by 2-oxoglutarate dehydrogenase E1 component: I6J01_13220; dihydrolipoyl dehydrogenase: lpdA; 2-oxoglutarate dehydrogenase E2 component (dihydrolipoamide succinyltransferase): I6J01_12050, odhB (I6J01_13215).
* L-Glutamate <=> 2-Oxoglutarate. 2 L-Glutamate + NADP+ <=> L-Glutamine + 2-Oxoglutarate + NADPH + H+ (R00114, EC 1.4.1.13). Catalysed by glutamate synthase (NADPH) large chain: gltB (I6J01_11690); glutamate synthase (NADPH) small chain: I6J01_11685.
* L-Glutamate <=> L-Glutamyl 5-phosphate. ATP + L-Glutamate <=> ADP + L-Glutamyl 5-phosphate (R00239, EC 2.7.2.11). Catalysed by glutamate 5-kinase: proB (I6J01_05980).
* N-Acetyl-L-glutamate <=> N-Acetyl-L-glutamate 5-phosphate. ATP + N-Acetyl-L-glutamate <=> ADP + N-Acetyl-L-glutamate 5-phosphate (R02649, EC 2.7.2.8). Catalysed by acetylglutamate kinase: argB (I6J01_10600).
* Uroporphyrinogen I <=> Coproporphyrinogen I. Uroporphyrinogen I <=> Coproporphyrinogen I + 4 CO2 (R04972, EC 4.1.1.37). Catalysed by uroporphyrinogen decarboxylase: hemE.
* Heme <=> Heme O. Heme + H2O + trans,trans-Farnesyl diphosphate <=> Heme O + Diphosphate (R07411, EC 2.5.1.141). Catalysed by heme o synthase: cyoE (I6J01_11475).
* Heme O <=> Heme A. Heme O + H2O + 2 Acceptor <=> Heme A + 2 Reduced acceptor (R07412, EC 1.17.99.9). Catalysed by heme a synthase: I6J01_11470.
* 3-Phospho-D-glycerate <=> 3-Phospho-D-glyceroyl phosphate. ATP + 3-Phospho-D-glycerate <=> ADP + 3-Phospho-D-glyceroyl phosphate (R01512, EC 2.7.2.3). Catalysed by phosphoglycerate kinase: I6J01_12970.
* 3-Phospho-D-glycerate <=> 3-Phosphonooxypyruvate. 3-Phospho-D-glycerate + NAD+ <=> 3-Phosphonooxypyruvate + NADH + H+ (R01513, EC 1.1.1.95). Catalysed by D-3-phosphoglycerate dehydrogenase / 2-oxoglutarate reductase: I6J01_05415, I6J01_10085, I6J01_20395.
* L-Serine <=> Pyruvate. L-Serine <=> Pyruvate + Ammonia (R00220, EC 4.3.1.17, 4.3.1.19). Catalysed by L-serine dehydratase: I6J01_07175; threonine dehydratase: ilvA (I6J01_05910).
* O-Phospho-L-serine <=> 3-Phosphonooxypyruvate. O-Phospho-L-serine + 2-Oxoglutarate <=> 3-Phosphonooxypyruvate + L-Glutamate (R04173, EC 2.6.1.52). Catalysed by phosphoserine aminotransferase: serC (I6J01_20400).
* L-Serine <=> L-Cysteine. L-Serine + Hydrogen sulfide <=> L-Cysteine + H2O (R00891, EC 4.2.1.22). Catalysed by cystathionine beta-synthase: I6J01_01565.
* L-Serine <=> L-Cystathionine. L-Serine + L-Homocysteine <=> L-Cystathionine + H2O (R01290, EC 4.2.1.22). Catalysed by cystathionine beta-synthase: I6J01_01565.
* L-Cystathionine <=> L-Cysteine. L-Cystathionine + H2O <=> L-Cysteine + Ammonia + 2-Oxobutanoate (R01001, EC 4.4.1.1). Catalysed by cystathionine gamma-lyase: I6J01_15120.
* 2-(2'-Methylthio)ethylmalic acid <=> 3-(2'-Methylthio)ethylmalic acid (R08620, EC 4.2.1.170). Catalysed by 3-isopropylmalate/(R)-2-methylmalate dehydratase large subunit: leuC.
* 2-Oxo-5-methylthiopentanoic acid <=> Homomethionine. 2-Oxo-5-methylthiopentanoic acid + L-Amino acid <=> Homomethionine + 2-Oxo acid (R08622, EC 2.6.1.-). Catalysed by branched-chain amino acid aminotransferase: I6J01_05365, I6J01_05855, I6J01_13465.
* L-Homocysteine <=> L-Methionine. 5-Methyltetrahydropteroyltri-L-glutamate + L-Homocysteine <=> Tetrahydropteroyltri-L-glutamate + L-Methionine (R04405, EC 2.1.1.14). Catalysed by 5-methyltetrahydropteroyltriglutamate--homocysteine methyltransferase: metE (I6J01_10335).
* 2-Phospho-D-glycerate <=> Phosphoenolpyruvate. 2-Phospho-D-glycerate <=> Phosphoenolpyruvate + H2O (R00658, EC 4.2.1.11). Catalysed by enolase 1/2/3: eno (I6J01_01575).
* 2-Phospho-D-glycerate <=> 3-Phospho-D-glycerate (R01518, EC 5.4.2.12). Catalysed by 2,3-bisphosphoglycerate-independent phosphoglycerate mutase: I6J01_14990.
* Ammonia <=> L-Glutamine. L-Glutamine + H2O <=> L-Glutamate + Ammonia (R00256, EC 3.5.1.2, 6.3.5.5). Catalysed by glutaminase: glsA (I6J01_17130); carbamoyl-phosphate synthase large subunit: carB; carbamoyl-phosphate synthase small subunit: carA.
* L-Proline <=> (S)-1-Pyrroline-5-carboxylate. L-Proline + NAD+ <=> (S)-1-Pyrroline-5-carboxylate + NADH + H+ (R01248, EC 1.5.1.2). Catalysed by pyrroline-5-carboxylate reductase: proC (I6J01_10605).
* L-Proline <=> (S)-1-Pyrroline-5-carboxylate. L-Proline + NADP+ <=> (S)-1-Pyrroline-5-carboxylate + NADPH + H+ (R01251, EC 1.5.1.2). Catalysed by pyrroline-5-carboxylate reductase: proC.
* L-Proline <=> (S)-1-Pyrroline-5-carboxylate. L-Proline + Quinone <=> (S)-1-Pyrroline-5-carboxylate + Hydroquinone (R01253, EC 1.5.5.2). Catalysed by proline dehydrogenase: I6J01_00375.
* ATP + Glycerol <=> ADP + sn-Glycerol 3-phosphate (R00847, EC 2.7.1.30). Catalysed by glycerol kinase: glpK (I6J01_17950).
* Links D-Glyceraldehyde and D-Glycerate. D-Glyceraldehyde + NAD+ + H2O <=> D-Glycerate + NADH + H+ (R01752, EC 1.2.1.3). Catalysed by aldehyde dehydrogenase (NAD+): I6J01_08790.
* CDP-diacylglycerol <=> Phosphatidylserine. CDP-diacylglycerol + L-Serine <=> CMP + Phosphatidylserine (R01800, EC 2.7.8.8). Catalysed by CDP-diacylglycerol---serine O-phosphatidyltransferase: I6J01_12950.
* Phosphatidylserine <=> Phosphatidylethanolamine. Phosphatidylserine <=> Phosphatidylethanolamine + CO2 (R02055, EC 4.1.1.65). Catalysed by phosphatidylserine decarboxylase: I6J01_07540.
* Phosphatidate <=> CDP-diacylglycerol. CTP + Phosphatidate <=> Diphosphate + CDP-diacylglycerol (R01799, EC 2.7.7.41). Catalysed by phosphatidate cytidylyltransferase: I6J01_08050, I6J01_08495.
* Phosphatidate <=> 1-Acyl-sn-glycerol 3-phosphate. Phosphatidate + CoA <=> 1-Acyl-sn-glycerol 3-phosphate + Acyl-CoA (R02241, EC 2.3.1.51). Catalysed by 1-acyl-sn-glycerol-3-phosphate acyltransferase: I6J01_10640, I6J01_11995.
* Phosphatidylcholine <=> 1,2-Diacyl-sn-glycerol. Phosphatidylcholine + H2O <=> 1,2-Diacyl-sn-glycerol + Choline phosphate (R01312, EC 3.1.4.3). Catalysed by phospholipase C: I6J01_08065, I6J01_14795.
* 1,2-Diacyl-sn-glycerol <=> Phosphatidate. ATP + 1,2-Diacyl-sn-glycerol <=> ADP + Phosphatidate (R02240, EC 2.7.1.107). Catalysed by diacylglycerol kinase (ATP): I6J01_19435.
* Phosphatidylethanolamine <=> 1,2-Diacyl-sn-glycerol. Phosphatidylethanolamine + H2O <=> 1,2-Diacyl-sn-glycerol + Ethanolamine phosphate (R02052, EC 3.1.4.3). Catalysed by phospholipase C: I6J01_08065, I6J01_14795.
* ADP <=> ATP. ATP + NDP <=> ADP + Nucleoside triphosphate (R00331, EC 2.7.4.6). Catalysed by nucleoside-diphosphate kinase: I6J01_09510.
* L-Ornithine <=> L-Glutamate 5-semialdehyde. L-Ornithine + 2-Oxoglutarate <=> L-Glutamate 5-semialdehyde + L-Glutamate (R00667, EC 2.6.1.13). Catalysed by ornithine--oxo-acid transaminase: rocD (I6J01_18760).
* L-Glutamate 5-semialdehyde <=> L-Glutamyl 5-phosphate. L-Glutamate 5-semialdehyde + Orthophosphate + NADP+ <=> L-Glutamyl 5-phosphate + NADPH + H+ (R03313, EC 1.2.1.41). Catalysed by glutamate-5-semialdehyde dehydrogenase: I6J01_05975.
* N-Acetyl-L-glutamate 5-semialdehyde <=> N-Acetyl-L-glutamate 5-phosphate. N-Acetyl-L-glutamate 5-semialdehyde + Orthophosphate + NADP+ <=> N-Acetyl-L-glutamate 5-phosphate + NADPH + H+ (R03443, EC 1.2.1.38). Catalysed by N-acetyl-gamma-glutamyl-phosphate reductase: I6J01_10795.
* sn-Glycerol 3-phosphate <=> Glycerone phosphate. sn-Glycerol 3-phosphate + NAD+ <=> Glycerone phosphate + NADH + H+ (R00842, EC 1.1.1.94). Catalysed by glycerol-3-phosphate dehydrogenase (NAD(P)+): I6J01_19505.
* sn-Glycerol 3-phosphate <=> Glycerone phosphate. sn-Glycerol 3-phosphate + NADP+ <=> Glycerone phosphate + NADPH + H+ (R00844, EC 1.1.1.94). Catalysed by glycerol-3-phosphate dehydrogenase (NAD(P)+): I6J01_19505.
* sn-Glycerol 3-phosphate <=> Glycerone phosphate. sn-Glycerol 3-phosphate + FAD <=> Glycerone phosphate + FADH2 (R00848, EC 1.1.5.3). Catalysed by glycerol-3-phosphate dehydrogenase: I6J01_17955.
* sn-Glycerol 3-phosphate <=> 1-Acyl-sn-glycerol 3-phosphate. Acyl phosphate + sn-Glycerol 3-phosphate <=> 1-Acyl-sn-glycerol 3-phosphate + Orthophosphate (R12241, EC 2.3.1.275). Catalysed by acyl phosphate:glycerol-3-phosphate acyltransferase: plsY (I6J01_15005).
* D-Ribulose 5-phosphate <=> D-Xylulose 5-phosphate (R01529, EC 5.1.3.1). Catalysed by ribulose-phosphate 3-epimerase: I6J01_20165.
* 2-Polyprenyl-6-methoxy-1,4-benzoquinone <=> 2-Polyprenyl-3-methyl-6-methoxy-1,4-benzoquinone. 2-Polyprenyl-6-methoxy-1,4-benzoquinone + S-Adenosyl-L-methionine <=> 2-Polyprenyl-3-methyl-6-methoxy-1,4-benzoquinone + S-Adenosyl-L-homocysteine (R08774). Catalysed by demethylmenaquinone methyltransferase / 2-methoxy-6-polyprenyl-1,4-benzoquinol methylase: ubiE.
* D-Fructose 6-phosphate <=> D-Fructose 1,6-bisphosphate. ATP + D-Fructose 6-phosphate <=> ADP + D-Fructose 1,6-bisphosphate (R00756, EC 2.7.1.11). Catalysed by 6-phosphofructokinase 1: pfkA (I6J01_09080), pfkA (I6J01_14460).
* D-Fructose 1,6-bisphosphate <=> Glycerone phosphate + D-Glyceraldehyde 3-phosphate (R01068, EC 4.1.2.13). Catalysed by fructose-bisphosphate aldolase, class II: fbaA (I6J01_18350); fructose-bisphosphate aldolase, class I: I6J01_18910.
* D-Glyceraldehyde 3-phosphate <=> Glycerone phosphate (R01015, EC 5.3.1.1). Catalysed by triosephosphate isomerase (TIM): I6J01_18080.
* D-Glyceraldehyde 3-phosphate <=> 3-Phospho-D-glyceroyl phosphate. D-Glyceraldehyde 3-phosphate + Orthophosphate + NAD+ <=> 3-Phospho-D-glyceroyl phosphate + NADH + H+ (R01061, EC 1.2.1.12). Catalysed by glyceraldehyde 3-phosphate dehydrogenase (phosphorylating): I6J01_09580, gap (I6J01_14450), gap (I6J01_15130).
* D-Glyceraldehyde 3-phosphate + D-Fructose 6-phosphate <=> D-Erythrose 4-phosphate + D-Xylulose 5-phosphate. D-Fructose 6-phosphate + D-Glyceraldehyde 3-phosphate <=> D-Erythrose 4-phosphate + D-Xylulose 5-phosphate (R01067, EC 2.2.1.1). Catalysed by transketolase: I6J01_03280, I6J01_03285.
* D-Glyceraldehyde 3-phosphate + Sedoheptulose 7-phosphate <=> D-Xylulose 5-phosphate + D-Ribose 5-phosphate. Sedoheptulose 7-phosphate + D-Glyceraldehyde 3-phosphate <=> D-Ribose 5-phosphate + D-Xylulose 5-phosphate (R01641, EC 2.2.1.1). Catalysed by transketolase: I6J01_03280, I6J01_03285.
* D-Ribose 5-phosphate <=> 5-Phospho-alpha-D-ribose 1-diphosphate. ATP + D-Ribose 5-phosphate <=> AMP + 5-Phospho-alpha-D-ribose 1-diphosphate (R01049, EC 2.7.6.1). Catalysed by ribose-phosphate pyrophosphokinase: I6J01_05075.
* D-Ribose 5-phosphate <=> D-Ribulose 5-phosphate (R01056, EC 5.3.1.6). Catalysed by ribose 5-phosphate isomerase B: rpiB (I6J01_04515).
* D-Glyceraldehyde 3-phosphate + Sedoheptulose 7-phosphate <=> D-Erythrose 4-phosphate + D-Fructose 6-phosphate. Sedoheptulose 7-phosphate + D-Glyceraldehyde 3-phosphate <=> D-Erythrose 4-phosphate + D-Fructose 6-phosphate (R08575, EC 2.2.1.2). Catalysed by transaldolase: fsa (I6J01_02000).
* D-Fructose 6-phosphate <=> D-Fructose 1,6-bisphosphate. D-Fructose 1,6-bisphosphate + H2O <=> D-Fructose 6-phosphate + Orthophosphate (R00762, EC 3.1.3.11). Catalysed by fructose-1,6-bisphosphatase I: fbp (I6J01_11615).
* 2-Oxoadipate <=> Glutaryl-CoA. 2-Oxoadipate + CoA + NAD+ <=> Glutaryl-CoA + CO2 + NADH + H+ (R01933, EC 1.2.1.-). Catalysed by dihydrolipoyl dehydrogenase: lpdA; 2-oxoglutarate dehydrogenase E2 component (dihydrolipoamide succinyltransferase): I6J01_12050, odhB.
* Glutaryl-CoA <=> Crotonoyl-CoA. Glutaryl-CoA + Electron-transferring flavoprotein <=> Crotonoyl-CoA + Reduced electron-transferring flavoprotein + CO2 (R02488, EC 1.3.8.6). Catalysed by glutaryl-CoA dehydrogenase: I6J01_03240, I6J01_06190.
* Indole <=> L-Tryptophan. L-Serine + Indole <=> L-Tryptophan + H2O (R00674, EC 4.2.1.20). Catalysed by tryptophan synthase alpha chain: I6J01_11960; tryptophan synthase beta chain: trpB.
* L-Arginine <=> Urea + L-Ornithine. L-Arginine + H2O <=> L-Ornithine + Urea (R00551, EC 3.5.3.1). Catalysed by arginase: I6J01_18765.
* L-Arginine <=> Agmatine. L-Arginine <=> Agmatine + CO2 (R00566, EC 4.1.1.19). Catalysed by arginine decarboxylase: I6J01_13835.
* Agmatine <=> N-Carbamoylputrescine. Agmatine + H2O <=> N-Carbamoylputrescine + Ammonia (R01416, EC 3.5.3.12). Catalysed by agmatine deiminase: I6J01_13930, I6J01_18035.
* Prephenate <=> 3-(4-Hydroxyphenyl)pyruvate. Prephenate + NAD+ <=> 3-(4-Hydroxyphenyl)pyruvate + CO2 + NADH + H+ (R01728, EC 1.3.1.12). Catalysed by prephenate dehydrogenase: I6J01_13780.
* Isocitrate <=> Oxalosuccinate. Isocitrate + NADP+ <=> Oxalosuccinate + NADPH + H+ (R01899, EC 1.1.1.42). Catalysed by isocitrate dehydrogenase: I6J01_18250, icd (I6J01_19110).
* Oxalosuccinate <=> 2-Oxoglutarate. Oxalosuccinate <=> 2-Oxoglutarate + CO2 (R00268, EC 1.1.1.42). Catalysed by isocitrate dehydrogenase: I6J01_18250, icd.
* (S)-Malate <=> Oxaloacetate. (S)-Malate + Quinone <=> Oxaloacetate + Hydroquinone (R00361, EC 1.1.5.4). Catalysed by malate dehydrogenase (quinone): I6J01_18275.
* (S)-Malate <=> Fumarate. (S)-Malate <=> Fumarate + H2O (R01082, EC 4.2.1.2). Catalysed by fumarate hydratase, class II: fumC (I6J01_06355).
* D-Glucose 1-phosphate <=> alpha-D-Glucose 6-phosphate (R00959, EC 5.4.2.2). Catalysed by phosphoglucomutase: I6J01_08410.
* alpha-D-Glucose 6-phosphate <=> beta-D-Glucose 6-phosphate (R02739, EC 5.3.1.9). Catalysed by glucose-6-phosphate isomerase: pgi (I6J01_07285).
* alpha-D-Glucose 6-phosphate <=> beta-D-Fructose 6-phosphate (R02740, EC 5.3.1.9). Catalysed by glucose-6-phosphate isomerase: pgi.
* alpha-D-Glucose 6-phosphate <=> D-Fructose 6-phosphate (R13199, EC 5.3.1.9). Catalysed by glucose-6-phosphate isomerase: pgi.
* D-Glucose 1-phosphate <=> D-Glucose 6-phosphate (R08639, EC 5.4.2.2). Catalysed by phosphoglucomutase: I6J01_08410.
* D-Glucono-1,5-lactone <=> D-Gluconic acid. D-Glucono-1,5-lactone + H2O <=> D-Gluconic acid (R01519, EC 3.1.1.17). Catalysed by gluconolactonase: I6J01_21590.
* D-Glucose 6-phosphate <=> D-Fructose 6-phosphate (R00771, EC 5.3.1.9). Catalysed by glucose-6-phosphate isomerase: pgi.
* D-Glucose 6-phosphate <=> 1D-myo-Inositol 3-phosphate (R07324, EC 5.5.1.4). Catalysed by myo-inositol-1-phosphate synthase: I6J01_00560.
* L-Homoserine <=> O-Succinyl-L-homoserine. Succinyl-CoA + L-Homoserine <=> CoA + O-Succinyl-L-homoserine (R01777, EC 2.3.1.46). Catalysed by homoserine O-acetyltransferase/O-succinyltransferase: metX (I6J01_13870); homoserine O-succinyltransferase/O-acetyltransferase: metA (I6J01_20965).
* Succinate <=> Succinyl-CoA. ATP + Succinate + CoA <=> ADP + Orthophosphate + Succinyl-CoA (R00405, EC 6.2.1.5). Catalysed by succinyl-CoA synthetase alpha subunit: sucD (I6J01_04880); succinyl-CoA synthetase beta subunit: sucC (I6J01_11765).
* Succinate <=> Fumarate. Quinone + Succinate <=> Hydroquinone + Fumarate (R02164, EC 1.3.5.1). Catalysed by succinate dehydrogenase flavoprotein subunit: I6J01_10705, I6J01_15270; succinate dehydrogenase iron-sulfur subunit: I6J01_10700, I6J01_15275; succinate dehydrogenase cytochrome b subunit: I6J01_10710, I6J01_15265.
* Succinate <=> Succinyl-CoA. Succinyl-CoA + Acetate <=> Acetyl-CoA + Succinate (R10343, EC 2.8.3.18). Catalysed by succinyl-CoA:acetate CoA-transferase: I6J01_04855.
* L-Threonine <=> Glycine. L-Threonine <=> Glycine + Acetaldehyde (R00751, EC 4.1.2.48). Catalysed by threonine aldolase: I6J01_13350, I6J01_19340, I6J01_21130.
* L-Threonine <=> 2-Oxobutanoate. L-Threonine <=> 2-Oxobutanoate + Ammonia (R00996, EC 4.3.1.19). Catalysed by threonine dehydratase: ilvA.
* Links Echinenone and 3'-Hydroxyechinenone. Echinenone + 2 Reduced ferredoxin + H+ + Oxygen <=> 3'-Hydroxyechinenone + 2 Oxidized ferredoxin + H2O (R07561, EC 1.14.15.24). Catalysed by beta-carotene 3-hydroxylase: I6J01_13315.
* Links 3'-Hydroxyechinenone and Adonixanthin. 3'-Hydroxyechinenone + 2 Reduced ferredoxin + H+ + Oxygen <=> Adonixanthin + 2 Oxidized ferredoxin + H2O (R07569, EC 1.14.15.24). Catalysed by beta-carotene 3-hydroxylase: I6J01_13315.
* Echinenone <=> 3-Hydroxyechinenone. Echinenone + 2 Reduced ferredoxin + H+ + Oxygen <=> 3-Hydroxyechinenone + 2 Oxidized ferredoxin + H2O (R07562, EC 1.14.15.24). Catalysed by beta-carotene 3-hydroxylase: I6J01_13315.
* 3-Hydroxyechinenone <=> Adonixanthin. 3-Hydroxyechinenone + 2 Reduced ferredoxin + H+ + Oxygen <=> Adonixanthin + 2 Oxidized ferredoxin + H2O (R07570, EC 1.14.15.24). Catalysed by beta-carotene 3-hydroxylase: I6J01_13315.
* Fe-coproporphyrin III <=> Coproporphyrin III. Fe-coproporphyrin III + 2 H+ <=> Coproporphyrin III + Fe2+ (R11329, EC 4.99.1.9). Catalysed by protoporphyrin/coproporphyrin ferrochelatase: hemH.
* Aminofructose 6-phosphate <=> Iminoerythrose 4-phosphate. Aminofructose 6-phosphate + D-Ribose 5-phosphate <=> Iminoerythrose 4-phosphate + Sedoheptulose 7-phosphate (R06590, EC 2.2.1.1). Catalysed by transketolase: I6J01_03280, I6J01_03285.
* AMP <=> ADP. ATP + AMP <=> 2 ADP (R00127, EC 2.7.4.3). Catalysed by adenylate kinase: I6J01_14905.
* IMP <=> 1-(5'-Phosphoribosyl)-5-formamido-4-imidazolecarboxamide. IMP + H2O <=> 1-(5'-Phosphoribosyl)-5-formamido-4-imidazolecarboxamide (R01127, EC 3.5.4.10). Catalysed by phosphoribosylaminoimidazolecarboxamide formyltransferase / IMP cyclohydrolase: purH (I6J01_01650).
* IMP <=> Xanthosine 5'-phosphate. IMP + NAD+ + H2O <=> Xanthosine 5'-phosphate + NADH + H+ (R01130, EC 1.1.1.205). Catalysed by IMP dehydrogenase: guaB (I6J01_01800).
* Xanthosine 5'-phosphate <=> Xanthine. Xanthosine 5'-phosphate + Diphosphate <=> Xanthine + 5-Phospho-alpha-D-ribose 1-diphosphate (R02142, EC 2.4.2.22, 2.4.2.8). Catalysed by hypoxanthine phosphoribosyltransferase: I6J01_06695; xanthine phosphoribosyltransferase: xpt (I6J01_14245).
* Xanthosine 5'-phosphate <=> Xanthosine. Xanthosine 5'-phosphate + H2O <=> Xanthosine + Orthophosphate (R02719, EC 3.1.3.5). Catalysed by 5'-nucleotidase: I6J01_15915, I6J01_19895; 5'/3'-nucleotidase: surE (I6J01_08240).
* Xanthosine <=> Xanthine. Xanthosine + Orthophosphate <=> Xanthine + alpha-D-Ribose 1-phosphate (R02297, EC 2.4.2.1). Catalysed by purine-nucleoside phosphorylase: I6J01_07005.
* L-Asparagine <=> L-Aspartate. ATP + L-Aspartate + Ammonia <=> AMP + Diphosphate + L-Asparagine (R00483, EC 6.3.1.1). Catalysed by aspartate--ammonia ligase: I6J01_15485.
* L-Asparagine <=> L-Aspartate. L-Asparagine + H2O <=> L-Aspartate + Ammonia (R00485, EC 3.5.1.1). Catalysed by L-asparaginase: I6J01_05010; L-asparaginase / beta-aspartyl-peptidase: I6J01_02125.
* Sulfate <=> Adenylyl sulfate. ATP + Sulfate <=> Diphosphate + Adenylyl sulfate (R00529, EC 2.7.7.4). Catalysed by sulfate adenylyltransferase subunit 1: I6J01_19375; sulfate adenylyltransferase subunit 2: cysD (I6J01_19380).
* L-Asparagine <=> L-Aspartate. ATP + L-Aspartate + L-Glutamine + H2O <=> AMP + Diphosphate + L-Asparagine + L-Glutamate (R00578, EC 6.3.5.4). Catalysed by asparagine synthase (glutamine-hydrolysing): asnB (I6J01_01360), asnB (I6J01_09275).
* N-Acetylornithine <=> L-Ornithine. N-Acetylornithine + H2O <=> Acetate + L-Ornithine (R00669, EC 3.5.1.16). Catalysed by acetylornithine deacetylase: I6J01_10610.
* Ethanol <=> Acetaldehyde. Ethanol + NADP+ <=> Acetaldehyde + NADPH + H+ (R00746, EC 1.1.1.2). Catalysed by alcohol dehydrogenase (NADP+): I6J01_01095.
* Ethanol <=> Acetaldehyde. Ethanol + NAD+ <=> Acetaldehyde + NADH + H+ (R00754, EC 1.1.1.1). Catalysed by alcohol dehydrogenase, propanol-preferring: adhP (I6J01_04955).
* 5-Phosphoribosylamine <=> 5-Phospho-alpha-D-ribose 1-diphosphate. 5-Phosphoribosylamine + Diphosphate + L-Glutamate <=> L-Glutamine + 5-Phospho-alpha-D-ribose 1-diphosphate + H2O (R01072, EC 2.4.2.14). Catalysed by amidophosphoribosyltransferase: I6J01_15475.
* L-Leucine <=> 4-Methyl-2-oxopentanoate. L-Leucine + H2O + NAD+ <=> 4-Methyl-2-oxopentanoate + Ammonia + NADH + H+ (R01088, EC 1.4.1.9). Catalysed by leucine dehydrogenase: I6J01_14390.
* L-Leucine <=> 4-Methyl-2-oxopentanoate. L-Leucine + 2-Oxoglutarate <=> 4-Methyl-2-oxopentanoate + L-Glutamate (R01090, EC 2.6.1.42). Catalysed by branched-chain amino acid aminotransferase: I6J01_05365, I6J01_05855, I6J01_13465.
* Butanoyl-CoA <=> Crotonoyl-CoA. Butanoyl-CoA + NAD+ <=> Crotonoyl-CoA + NADH + H+ (R01171, EC 1.3.1.44). Catalysed by enoyl-[acyl-carrier protein] reductase / trans-2-enoyl-CoA reductase (NAD+): I6J01_20415.
* alpha-D-Glucose <=> beta-D-Glucose (R01602, EC 5.1.3.3). Catalysed by aldose 1-epimerase: I6J01_08525, I6J01_10900.
* (S)-3-Hydroxybutanoyl-CoA <=> Acetoacetyl-CoA. (S)-3-Hydroxybutanoyl-CoA + NAD+ <=> Acetoacetyl-CoA + NADH + H+ (R01975, EC 1.1.1.35). Catalysed by 3-hydroxyacyl-CoA dehydrogenase / enoyl-CoA hydratase / 3-hydroxybutyryl-CoA epimerase: I6J01_17525.
* N-Acetylornithine <=> N-Acetyl-L-glutamate 5-semialdehyde. N-Acetylornithine + 2-Oxoglutarate <=> N-Acetyl-L-glutamate 5-semialdehyde + L-Glutamate (R02283, EC 2.6.1.11). Catalysed by acetylornithine/N-succinyldiaminopimelate aminotransferase: I6J01_10590.
* Prunasin <=> Mandelonitrile. Prunasin + H2O <=> Mandelonitrile + D-Glucose (R02558, EC 3.2.1.21). Catalysed by beta-glucosidase: bglX, I6J01_11330, I6J01_19650; beta-glucosidase: I6J01_16535.
* (R,R)-Butane-2,3-diol <=> (R)-Acetoin. (R,R)-Butane-2,3-diol + NAD+ <=> (R)-Acetoin + NADH + H+ (R02946, EC 1.1.1.4). Catalysed by (R,R)-butanediol dehydrogenase / meso-butanediol dehydrogenase / diacetyl reductase: I6J01_17630.
* Prunasin <=> Amygdalin. Prunasin + D-Glucose <=> Amygdalin + H2O (R02985, EC 3.2.1.21). Catalysed by beta-glucosidase: bglX, I6J01_11330, I6J01_19650; beta-glucosidase: I6J01_16535.
* (S)-3-Hydroxybutanoyl-CoA <=> Crotonoyl-CoA. (S)-3-Hydroxybutanoyl-CoA <=> Crotonoyl-CoA + H2O (R03026, EC 4.2.1.150, 4.2.1.17). Catalysed by short-chain-enoyl-CoA hydratase: I6J01_07305; 3-hydroxyacyl-CoA dehydrogenase / enoyl-CoA hydratase / 3-hydroxybutyryl-CoA epimerase: I6J01_17525.
* 5-Phosphoribosylamine <=> 5'-Phosphoribosylglycinamide. ATP + 5-Phosphoribosylamine + Glycine <=> ADP + Orthophosphate + 5'-Phosphoribosylglycinamide (R04144, EC 6.3.4.13). Catalysed by phosphoribosylamine---glycine ligase: purD (I6J01_08435).
* 5'-Phosphoribosylglycinamide <=> 5'-Phosphoribosyl-N-formylglycinamide. 10-Formyltetrahydrofolate + 5'-Phosphoribosylglycinamide <=> Tetrahydrofolate + 5'-Phosphoribosyl-N-formylglycinamide (R04325, EC 2.1.2.2). Catalysed by phosphoribosylglycinamide formyltransferase 1: purN (I6J01_01645).
* 5'-Phosphoribosyl-N-formylglycinamide <=> 2-(Formamido)-N1-(5'-phosphoribosyl)acetamidine. ATP + 5'-Phosphoribosyl-N-formylglycinamide + L-Glutamine + H2O <=> ADP + Orthophosphate + 2-(Formamido)-N1-(5'-phosphoribosyl)acetamidine + L-Glutamate (R04463, EC 6.3.5.3). Catalysed by phosphoribosylformylglycinamidine synthase: purL (I6J01_13695).
* 2-(Formamido)-N1-(5'-phosphoribosyl)acetamidine <=> Aminoimidazole ribotide. ATP + 2-(Formamido)-N1-(5'-phosphoribosyl)acetamidine <=> ADP + Orthophosphate + Aminoimidazole ribotide (R04208, EC 6.3.3.1). Catalysed by phosphoribosylformylglycinamidine cyclo-ligase: I6J01_01735.
* Aminoimidazole ribotide <=> 5-Carboxyamino-1-(5-phospho-D-ribosyl)imidazole. ATP + Aminoimidazole ribotide + HCO3- <=> ADP + Orthophosphate + 5-Carboxyamino-1-(5-phospho-D-ribosyl)imidazole (R07404, EC 6.3.4.18). Catalysed by 5-(carboxyamino)imidazole ribonucleotide synthase: I6J01_04680.
* 5-Carboxyamino-1-(5-phospho-D-ribosyl)imidazole <=> 1-(5-Phospho-D-ribosyl)-5-amino-4-imidazolecarboxylate (R07405, EC 5.4.99.18). Catalysed by 5-(carboxyamino)imidazole ribonucleotide mutase: purE (I6J01_04675).
* 1-(5-Phospho-D-ribosyl)-5-amino-4-imidazolecarboxylate <=> 1-(5'-Phosphoribosyl)-5-amino-4-(N-succinocarboxamide)-imidazole. ATP + 1-(5-Phospho-D-ribosyl)-5-amino-4-imidazolecarboxylate + L-Aspartate <=> ADP + Orthophosphate + 1-(5'-Phosphoribosyl)-5-amino-4-(N-succinocarboxamide)-imidazole (R04591, EC 6.3.2.6). Catalysed by phosphoribosylaminoimidazole-succinocarboxamide synthase: I6J01_11115.
* 1-(5'-Phosphoribosyl)-5-amino-4-(N-succinocarboxamide)-imidazole <=> 1-(5'-Phosphoribosyl)-5-amino-4-imidazolecarboxamide. 1-(5'-Phosphoribosyl)-5-amino-4-(N-succinocarboxamide)-imidazole <=> Fumarate + 1-(5'-Phosphoribosyl)-5-amino-4-imidazolecarboxamide (R04559, EC 4.3.2.2). Catalysed by adenylosuccinate lyase: purB (I6J01_03250).
* 1-(5'-Phosphoribosyl)-5-amino-4-imidazolecarboxamide <=> 1-(5'-Phosphoribosyl)-5-formamido-4-imidazolecarboxamide. 10-Formyltetrahydrofolate + 1-(5'-Phosphoribosyl)-5-amino-4-imidazolecarboxamide <=> Tetrahydrofolate + 1-(5'-Phosphoribosyl)-5-formamido-4-imidazolecarboxamide (R04560, EC 2.1.2.3). Catalysed by phosphoribosylaminoimidazolecarboxamide formyltransferase / IMP cyclohydrolase: purH.
* (2S,3S)-3-Hydroxy-2-methylbutanoyl-CoA <=> 2-Methylacetoacetyl-CoA. (2S,3S)-3-Hydroxy-2-methylbutanoyl-CoA + NAD+ <=> 2-Methylacetoacetyl-CoA + NADH + H+ (R04203, EC 1.1.1.35). Catalysed by 3-hydroxyacyl-CoA dehydrogenase / enoyl-CoA hydratase / 3-hydroxybutyryl-CoA epimerase: I6J01_17525.
* (2S,3S)-3-Hydroxy-2-methylbutanoyl-CoA <=> 2-Methylbut-2-enoyl-CoA. (2S,3S)-3-Hydroxy-2-methylbutanoyl-CoA <=> 2-Methylbut-2-enoyl-CoA + H2O (R04204, EC 4.2.1.17). Catalysed by 3-hydroxyacyl-CoA dehydrogenase / enoyl-CoA hydratase / 3-hydroxybutyryl-CoA epimerase: I6J01_17525.
* 2-Octaprenyl-6-methoxy-1,4-benzoquinone <=> 2-Octaprenyl-3-methyl-6-methoxy-1,4-benzoquinone. 2-Octaprenyl-6-methoxy-1,4-benzoquinone + S-Adenosyl-L-methionine <=> 2-Octaprenyl-3-methyl-6-methoxy-1,4-benzoquinone + S-Adenosyl-L-homocysteine (R04990). Catalysed by demethylmenaquinone methyltransferase / 2-methoxy-6-polyprenyl-1,4-benzoquinol methylase: ubiE.
* meso-2,3-Butanediol <=> (S)-Acetoin. meso-2,3-Butanediol + NAD+ <=> (S)-Acetoin + NADH + H+ (R10504, EC 1.1.1.-). Catalysed by (R,R)-butanediol dehydrogenase / meso-butanediol dehydrogenase / diacetyl reductase: I6J01_17630.
* D-Fructose <=> D-Fructose 6-phosphate. ATP + D-Fructose <=> ADP + D-Fructose 6-phosphate (R00760, EC 2.7.1.4). Catalysed by fructokinase: I6J01_21120.
* Sucrose <=> D-Fructose. Sucrose + H2O <=> D-Fructose + D-Glucose (R00801, EC 3.2.1.20). Catalysed by alpha-glucosidase: I6J01_16070.
* UDP-glucose <=> alpha,alpha'-Trehalose 6-phosphate. UDP-glucose + alpha-D-Glucose 6-phosphate <=> UDP + alpha,alpha'-Trehalose 6-phosphate (R02737, EC 2.4.1.15). Catalysed by trehalose 6-phosphate synthase/phosphatase: I6J01_00485.
* alpha,alpha'-Trehalose 6-phosphate <=> alpha,alpha-Trehalose. alpha,alpha'-Trehalose 6-phosphate + H2O <=> alpha,alpha-Trehalose + Orthophosphate (R02778, EC 3.1.3.12). Catalysed by trehalose 6-phosphate synthase/phosphatase: I6J01_00485.
* Enzyme N6-(dihydrolipoyl)lysine + NAD+ <=> Enzyme N6-(lipoyl)lysine + NADH + H+ (R07618, EC 1.8.1.4). Catalysed by dihydrolipoyl dehydrogenase: lpdA.

Other genes on the map
* plsX (I6J01_04490): phosphate acyltransferase PlsX [K03621; EC 2.3.1.274]
* I6J01_18045: carbon-nitrogen hydrolase [K12251; EC 3.5.1.53]

Name of this pathway: Biosynthesis of secondary metabolites - Sphingobacterium spiritivorum
KEGG pathway sspi01110

Modules complete in this genome
* Lysine biosynthesis, DAP aminotransferase pathway, aspartate => lysine (M00527)
* Valine/isoleucine biosynthesis, pyruvate => valine / 2-oxobutanoate => isoleucine (M00019)
* Cysteine biosynthesis, serine => cysteine (M00021)
* Tryptophan biosynthesis, chorismate => tryptophan (M00023)
* C10-C20 isoprenoid biosynthesis, bacteria (M00364)
* Histidine biosynthesis, PRPP => histidine (M00026)
* Threonine biosynthesis, aspartate => homoserine => threonine (M00018)
* Heme biosynthesis, plants and bacteria, glutamate => heme (M00121)
* C5 isoprenoid biosynthesis, non-mevalonate pathway (M00096)
* Leucine biosynthesis, 2-oxoisovalerate => 2-oxoisocaproate (M00432)
* dTDP-L-Rha biosynthesis, Glc-1P => dTDP-L-Rha (M00793)
* Zeaxanthin biosynthesis, lycopene => beta-carotene => zeaxanthin (M01045)
